AGORA2 Streptococcus agalactiae GB00923, a genome-scale metabolic model of Streptococcus agalactiae GB00923: subsystems with one or two reactions

Benzoate degradation
1. 4-oxalocrotonate tautomerase (2HMCOXT), EC 5.3.2.6
   2-Hydroxymuconate ⇌ 4-Oxalocrotonate  (cytosol)
   Genes: SAG0360_RS122650
2. 4-carboxymuconolactone decarboxylase (CMLDC), EC 4.1.1.44
   2-Carboxy-2,5-dihydro-5-oxofuran-2-acetate + H+ → 5-Oxo-4,5-dihydrofuran-2-acetate + CO2  (cytosol)
   Genes: QOR44_RS02390 or SAG0360_RS116540

Zeatin biosynthesis
1. 2-Isopentenyl-diphosphate:ATP delta2-isopentenyltransferase (2IPDPIPT)
   ATP + Dimethylallyl diphosphate + H+ ⇌ Isopentenyladenosine-5-triphosphate + Diphosphate  (cytosol)
   Genes: WP_000690162.1 or SAG0360_RS120025
2. 2-Isopentenyl-diphosphate:ADP delta2-isopentenyltransferase (IPDPIPT)
   ADP + Dimethylallyl diphosphate + H+ ⇌ Isopnetenyladenosine-5-diphosphate + Diphosphate  (cytosol)
   Genes: SAG0360_RS120025 or WP_000690162.1

Toluene degradation
1. (3S)-3-Hydroxyacyl-CoA:NAD+ oxidoreductase (3HACOAOR)
   (Hydroxymethylphenyl)succinyl-CoA + NAD+ ⇌ Benzoylsuccinyl-CoA + H+ + NADH  (cytosol)
   Genes: SAG0360_RS120805
2. 4-Carboxymethyl-4-methylbut-2-en-1,4-olide methylmutase (CMMBMM)
   4-Methylmuconolactone ⇌ 3-Methylmuconolactone  (cytosol)
   Genes: WP_001182532.1

Carbon fixation pathways in prokaryotes
1. 3-Hydroxypropionyl-CoA hydro-lyase (3HPCOAHL)
   3-hydroxypropanoyl-CoA(4-) ⇌ H2O + acryloyl-CoA(4-)  (cytosol)
   Genes: WP_000667365.1

Plant polysaccharide degradation
1. UDP-apiose:apigenin 7-O-beta-D-glucoside 2-O-beta-D-apiofuranosyltransferase (ABGAFT)
   Apigenin 7-O-beta-D-glucoside + UDP-apiose ⇌ Apigenin 7-O-[beta-D-apiosyl-(1->2)-beta-D-glucoside] + H+ + UDP  (cytosol)
   Genes: SAG0360_RS120295
2. Digalacturonate hydrolase (DGNTH)
   Digalacturonate + H2O ⇌ 2 D-Galacturonate  (cytosol)
   Genes: SAG0360_RS113490

N-glycan degradation
1. CMP-N-acetylneuraminate:alpha-N-acetylneuraminyl-2,3-beta-D-galactoside alpha-2,8-N-acetylneuraminyltransferase (ANANBGANANT)
   CMP-N-acetyl-beta-neuraminate(2-) + alpha-N-acetylneuraminosyl-(2->3)-beta-D-galactosyl-(1->4)-beta-D-glucosylceramide(1-) ⇌ CMP + GD3 + H+  (cytosol)
   Genes: SAG0360_RS112680
2. CMP-N-acetylneuraminate:alpha-N-acetylneuraminyl-2,3-beta-D-galactoside alpha-2,8-N-acetylneuraminyltransferase (ANANGAANT)
   alpha-N-Acetylneuraminyl-2,3-beta-D-galactosyl-R + CMP-N-acetyl-beta-neuraminate(2-) ⇌ alpha-N-Acetylneuraminyl-2,8-alpha-N-acetylneuraminyl-2,3-beta-D- galactosyl-R + CMP + H+  (cytosol)
   Genes: SAG0360_RS112680

Ascorbate and aldarate metabolism
1. L-ascorbate 6-phosphate lactonase (ASCBPL), EC 3.1.1.-
   L-ascorbate-6-phosphate + H2O → 3-keto-L-gulonate-6-phosphate + H+  (cytosol)
   Genes: SAG0360_RS113140
2. galactarate dehydratase (GALCTD), EC 4.2.1.42
   D-Galactarate → 5-Dehydro-4-deoxy-D-glucarate + H2O  (cytosol)
   Genes: SAG0360_RS116685 or SAG0360_RS117775 or WP_000277598.1

Biotin metabolism
1. biotin-carboxyl-carrier-protein:carbon-dioxide ligase (ADP-forming) (BTNCLi)
   Holocarboxylase (biotin covalent bound to Lys residue of apoC) + ATP + Bicarbonate → ADP + Carboxybiotin-carboxyl-carrier protein + H+ + phosphate  (cytosol)
   Genes: (unknown gene and SAG0360_RS119610 and SAG0360_RS119600 and SAG0360_RS114745) or WP_001084004.1
2. Biotin synthase (BTS4), EC 2.8.1.6
   S-Adenosyl-L-methionine + Dethiobiotin + Sulfur → Biotin + 5-Deoxyadenosine + H+ + L-methionine  (cytosol)
   Genes: 1154951.3.2101.peg

Atrazine degradation
1. biuret amidohydrolase (BUAMDH)
   Biuret + H2O ⇌ Allophanate + Ammonium  (cytosol)
   Genes: WP_000594935.1 or SAG0360_RS117355 or def or SAG0360_RS113350
2. Biuret amidohydrolase (BURTADH)
   Biuret + H2O + H+ ⇌ CO2 + Ammonium + Urea  (cytosol)
   Genes: WP_000594935.1 or SAG0360_RS113350 or def or SAG0360_RS117355

C5-branched dibasic acid metabolism
1. (3S)-citryl-CoA oxaloacetate-lyase (acetyl-CoA-forming) (CCOAOAAL)
   (3S)-Citryl-CoA ⇌ Acetyl-CoA + H+ + Oxaloacetate  (cytosol)
   Genes: WP_000134312.1 or SAG0360_RS122140
2. methyloxaloacetate carboxy-lyase (2-oxobutanoate-forming) (MOACL)
   2-Oxobutanoate + CO2 ⇌ H+ + Methyloxaloacetate  (cytosol)
   Genes: WP_000348821.1 or SAG0360_RS117310

Steroid metabolism
1. 3alpha,7alpha,24-trihydroxy-5beta-cholestanoyl-CoA oxidoreductase (NAD) (CE5166OR)
   25(S)-trihydroxycoprostanoyl-CoA + NAD+ ⇌ 3a,7a-Dihydroxy-5b-24-oxocholestanoyl-CoA + H+ + NADH  (cytosol)
   Genes: SAG0360_RS120805

tRNA Charging
1. glutamyl-tRNA reductase (GLUTRR), EC 1.2.1.70
   L-Glutamyl-tRNA(Glu) + H+ + NADPH → L-Glutamate 1-semialdehyde + NADP+ + tRNA (Glu)  (cytosol)
2. Glutamyl-tRNA synthetase (GLUTRS), EC 6.1.1.17
   ATP + L-glutamate + tRNA (Glu) → AMP + L-Glutamyl-tRNA(Glu) + Diphosphate  (cytosol)
   Genes: SAG0360_RS116945

Sphingolipid metabolism
1. Sphingomyelin Phosphodiesterase (HMR_0795), EC 3.1.4.12
   H2O + sphingomyelin betaine → choline phosphate(1-) + N-acylsphingosine + H+  (cytosol)
   Genes: WP_000033934.1 or SAG0360_RS113570

Biosynthesis of siderophore group nonribosomal peptides
1. isochorismatase (ICHORT), EC 3.3.2.1
   H2O + Isochorismate → 2,3-Dihydro-2,3-dihydroxybenzoate + Pyruvate  (cytosol)
   Genes: WP_000158740.1 or SAG0360_RS120740 or WP_000128173.1

Lipopolysaccharide biosynthesis
1. 3-deoxy-manno-octulosonate cytidylyltransferase (KDOCT2), EC 2.7.7.38
   CTP + 3-Deoxy-D-manno-2-octulosonate → CMP-3-deoxy-D-manno-octulosonate + Diphosphate  (cytosol)
   Genes: SAG0360_RS113445 or QOR44_RS09075
2. dTDP-4-dehydrorhamnose reductase, reversible (TDPDRRr), EC 1.1.1.133
   dTDP-4-dehydro-6-deoxy-L-mannose(2-) + H+ + NADPH ⇌ dTDP-L-rhamnose + NADP+  (cytosol)
   Genes: SAG0360_RS117815 or SAG0360_RS117815

Histone phosphorylation
1. [Protein]-L-serine epimerase (LSERE)
   Protein serine ⇌ [Protein]-D-serine  (cytosol)
   Genes: WP_000378349.1 or SAG0360_RS120465
2. ATP:protein-L-histidine N(pi)-phosphotransferase (PHPT)
   ATP + Protein histidine → ADP + H+ + Protein N-pros-phosphohistidine  (cytosol)
   Genes: WP_000047534.1 or SAG0360_RS121655

Limonene and pinene degradation
1. cis-2-Methyl-5-isopropylhexa-2,5-dienal dehydrogenase (MIPHDDH)
   cis-2-Methyl-5-isopropylhexa-2,5-dienal + H2O + NAD+ ⇌ cis-2-Methyl-5-isopropylhexa-2,5-dienoic acid + 2 H+ + NADH  (cytosol)
   Genes: WP_000542446.1 or SAG0360_RS122230
2. trans-2-Methyl-5-isopropylhexa-2,5-dienal dehydrogenase (TMIPHDH)
   H2O + NAD+ + trans-2-Methyl-5-isopropylhexa-2,5-dienal ⇌ 2 H+ + NADH + trans-2-Methyl-5-isopropylhexa-2,5-dienoic acid  (cytosol)
   Genes: SAG0360_RS122230 or WP_000542446.1

Primary amine metabolism
1. N-Methyl-2-oxoglutaramate methylamidohydrolase (MOGMAH)
   H2O + N-Methyl-2-oxoglutaramate ⇌ 2-Oxoglutarate + methylammonium  (cytosol)
   Genes: WP_000824615.1 or WP_000511832.1 or WP_000231326.1 or WP_000392200.1 or WP_001875682.1

Citric acid cycle
1. ITP oxaloacetate carboxy lyase adding ITP phosphoenolpyruvate forming, irreversible (OAACLi)
   ITP(3-) + Oxaloacetate → CO2 + IDP(3-) + Phosphoenolpyruvate  (cytosol)
   Genes: SAG0360_RS122175 or WP_000595814.1

Unassigned
1. Oxaloacetate Decarboxylase (OAADC), EC 1.1.1.38, 1.1.1.40, 4.1.1.-, 4.1.1.3
   H+ + Oxaloacetate → CO2 + Pyruvate  (cytosol)
   Genes: WP_000348821.1 or SAG0360_RS117310
2. ATP:(R)-Glycerate 3-Phosphotransferase Ec:2.7.1.31 (r0339)
   ATP + D-glycerate → 3-Phospho-D-glycerate + ADP + H+  (cytosol)
   Genes: SAG0360_RS114565 or SAG0360_RS0111650 or SAG0360_RS113775 or WP_000707035.1

Cyanoamino acid metabolism
1. (Z)-phenylacetaldehyde-oxime hydro-lyase (PACALDOHL)
   (Z)-Phenylacetaldehyde oxime ⇌ Benzyl cyanide + H2O  (cytosol)
   Genes: WP_000369172.1 or WP_000625941.1 or SAG0360_RS120860

Oxidative phosphorylation
1. Inorganic Diphosphatase (PPA), EC 3.6.1.1
   H2O + Diphosphate → H+ + 2 phosphate  (cytosol)
   Genes: QOR44_RS06870 or SAG0360_RS117680

Lipoate metabolism
1. RE1944 (RE1944C), EC 2.3.1.65
   ATP + Lipoate ⇌ lipoyl-AMP(1-) + Diphosphate  (cytosol)
   Genes: SAG0360_RS122215 or SAG0360_RS114995

Selenoamino acid metabolism
1. Se-Adenosylselenohomocysteine Hydrolase (SEAHCYSHYD), EC 3.3.1.1
   H2O + Se-Adenosylselenohomocysteine → Adenosine + Selenohomocysteine  (cytosol)
   Genes: SAG0360_RS120740 or WP_000128173.1 or WP_000158740.1
2. Selenate Adenylyltransferase (SELADT), EC 2.7.7.4
   ATP + H+ + selenate → Adenylylselenate + Diphosphate  (cytosol)
   Genes: WP_000802348.1

ROS detoxification
1. Superoxide Dismutase (SPODM), EC 1.15.1.1
   2 H+ + 2 superoxide → Hydrogen peroxide + O2  (cytosol)
   Genes: SAG0360_RS114540
2. hydrogen peroxide reductase (thioredoxin) (THIORDXi), EC 1.11.1.7
   Hydrogen peroxide + Reduced thioredoxin → 2 H2O + Oxidized thioredoxin  (cytosol)
   Genes: SAG0360_RS120990

Taurine and hypotaurine metabolism
1. Hypotaurine:NAD+ Oxidoreductase (r0381)
   H2O + Hypotaurine + NAD+ ⇌ H+ + NADH + Taurine  (cytosol)
   Genes: WP_000043884.1
2. L-arginine:taurine amidinotransferase (TAUAT)
   L-arginine + Taurine ⇌ Ornithine + Taurocyamine  (cytosol)
   Genes: SAG0360_RS113185 or SAG0360_RS118965 or fsa

Others
1. triphosphoribosyl-dephospho-CoA synthase (TPRDPCOAS)
   ATP + Dephospho-CoA + H+ ⇌ Adenine + 2-(5-triphosphoribosyl)-3-dephospho-CoA  (cytosol)
   Genes: SAG0360_RS117515 or upp or SAG0360_RS120395 or WP_000103845.1 or QOR44_RS02145
2. Peptide-methionine thioredoxin-disulfide S-oxidoreductase (TRDOXOX)
   H2O + Peptide-L-methionine + Oxidized thioredoxin ⇌ Peptide-L-methionine (R)-S-oxide + Reduced thioredoxin  (cytosol)
   Genes: SAG0360_RS114050

CoA catabolism
1. ATP:Pantothenate 4-Phosphotransferase (r0679), EC 2.7.1.33
   N-[(R)-pantothenoyl]-L-cysteinate + ATP ⇌ N-((R)-4-Phosphopantothenoyl)-L-cysteine + ADP + H+  (cytosol)
   Genes: SAG0360_RS113880

Bile acid synthesis
1. Alcohol Dehydrogenase Bile Acid Biosynthesis (r0739)
   NAD+ + 5beta-cholestane-3alpha,7alpha,26-triol ⇌ H+ + NADH + 3alpha,7alpha-dihydroxy-5beta-cholestan-26-al  (cytosol)
   Genes: SAG0360_RS116525 or QOR44_RS07990 or SAG0360_RS118460 or SAG0360_RS118455